# Cardiolipin Biosynthesis CL(8:0/10:0/a-17:0/i-22:0) (SMP0228326)

Organism: Homo sapiens
Category: Metabolite Pathway / Metabolic

## Reactions among these elements
1. Dihydroxyacetone phosphate + NADH => Glycerol 3-phosphate + NAD; catalyst: Glycerol-3-phosphate dehydrogenase [NAD(+)], cytoplasmic (GPD1)
2. Octanoyl-CoA + Glycerol 3-phosphate => Coenzyme A + LysoPA(8:0/0:0); catalyst: Glycerol-3-phosphate acyltransferase (GPAM)

## Proteins
Glycerol-3-phosphate dehydrogenase [NAD(+)], cytoplasmic (GPD1, P21695); 1-Acyl-sn-glycerol-3-phosphate acyltransferase epsilon (AGPAT5, Q9NUQ2); Phosphatidate cytidylyltransferase 2 (CDS2, O95674); CDP-diacylglycerol--glycerol-3-phosphate 3-phosphatidyltransferase, mitochondrial (PGS1, Q32NB8); Phosphatidylglycerophosphatase and protein-tyrosine phosphatase 1 (PTPMT1, Q8WUK0); Cardiolipin synthase (CRLS1, Q9UJA2); Glycerol-3-phosphate acyltransferase

## Genes in the diagram
GPAM

## Metabolites
CDP-DG(a-17:0/i-22:0); Coenzyme A; Cytidine monophosphate; Cytidine triphosphate; Decanoyl-CoA; Dihydroxyacetone phosphate; Glycerol 3-phosphate; Hydrogen Ion; LysoPA(8:0/0:0); NAD; NADH; Octanoyl-CoA; PA(8:0/10:0); PG(16:0/16:0); Phosphate; Pyrophosphate; Water

## Summary
Cardiolipin (CL) is an important component of the inner mitochondrial membrane where it constitutes about 20% of the total lipid composition. It is essential for the optimal function of numerous enzymes that are involved in mitochondrial energy metabolism (Wikipedia). Cardiolipin biosynthesis occurs mainly in the mitochondria, but there also exists an alternative synthesis route for CDP-diacylglycerol that takes place in the endoplasmic reticulum. This second route may supplement this pathway. All membrane-localized enzymes are coloured dark green in the image. First, dihydroxyacetone phosphate (or glycerone phosphate) from glycolysis is used by the cytosolic enzyme glycerol-3-phosphate dehydrogenase [NAD(+)] to synthesize sn-glycerol 3-phosphate. Second, the mitochondrial outer membrane enzyme glycerol-3-phosphate acyltransferase esterifies an acyl-group to the sn-1 position of sn-glycerol 3-phosphate to form 1-acyl-sn-glycerol 3-phosphate (lysophosphatidic acid or LPA). Third, the enzyme 1-acyl-sn-glycerol-3-phosphate acyltransferase converts LPA into phosphatidic acid (PA or 1,2-diacyl-sn-glycerol 3-phosphate) by esterifying an acyl-group to the sn-2 position of the glycerol backbone. PA is then transferred to the inner mitochondrial membrane to continue cardiolipin synthesis. Fourth, magnesium-dependent phosphatidate cytidylyltransferase catalyzes the conversion of PA into CDP-diacylglycerol. Fifth, CDP-diacylglycerol--glycerol-3-phosphate 3-phosphatidyltransferase synthesizes phosphatidylglycerophosphate (PGP). Sixth, phosphatidylglycerophosphatase and protein-tyrosine phosphatase dephosphorylates PGP to form phosphatidylglycerol (PG). Last, cardiolipin synthase catalyzes the synthesis of cardiolipin by transferring a phosphatidyl group from a second CDP-diacylglycerol to PG. It requires a divalent metal cation cofactor.

## References
PMID 16678169, PMID 21173190, PMID 22409430, PMID 18238778, PMID 24549054, PMID 7772607, PMID 14702039, PMID 17974005